Folate metabolism in Lactobacillus paracasei subsp paracasei 8700 2
Subsystem of AGORA2 Lactobacillus paracasei subsp paracasei 8700 2, a genome-scale metabolic model of Lactobacillus paracasei subsp paracasei 8700 2, version 2.01. It holds 14 reactions and 9 genes.
Reactions are grouped by the subsystem they have in other AGORA2 strains.

reaction | equation | compartment | EC | gene rule | PMID
AKP1: alkaline phosphatase (Dihydroneopterin) | 7,8-dihydroneopterin 3-triphosphate(4-) + 3 H2O → Dihydroneopterin + 2 H+ + 3 phosphate | cytoplasm | 3.1.3.1 | - | -
DHNPA: dihydroneopterin aldolase | Dihydroneopterin → 2-Amino-4-hydroxy-6-hydroxymethyl-7,8-dihydropteridine + glycolaldehyde | cytoplasm | 4.1.2.25 | - | -
DHPS: dihydropteroate synthase | 2-Amino-4-hydroxy-6-hydroxymethyl-7,8-dihydropteridine + 4-Aminobenzoate → Dihydropteroate + H2O | cytoplasm | 2.5.1.15 | - | -
DHFS: dihydrofolate synthase | ATP + Dihydropteroate + L-glutamate → ADP + 7,8-Dihydrofolate + H+ + phosphate | cytoplasm | 6.3.2.12 | 537973.8.253_11_19.peg | -
DHFOR2: dihydrofolate reductase | 7,8-Dihydrofolate + NADP+ ⇌ Folate + NADPH | cytoplasm | 1.5.1.3 | 537973.8.peg.125 | -
DHFR: Dihydrofolate Reductase | 7,8-Dihydrofolate + H+ + NADPH ⇌ NADP+ + 5,6,7,8-Tetrahydrofolate | cytoplasm | 1.5.1.3 | 537973.8.125_12.peg | -
FPGS_tm: TetrahydrofolateL-glutamate gamma-ligase (ADP-forming) | ATP + L-glutamate + 5,6,7,8-Tetrahydrofolate → ADP + H+ + phosphate + Tetrahydrofolyl-[Glu](2) | cytoplasm | 6.3.2.17 | 537973.8.253_11_19.peg | -
FTHFL: Formate-Tetrahydrofolate Ligase | ATP + Formate + 5,6,7,8-Tetrahydrofolate → 10-Formyltetrahydrofolate + ADP + phosphate | cytoplasm | 6.3.2.17 | 537973.8.peg.46 | -
FPGS7: Folylpolyglutamate Synthetase (10Fthf) | 10-Formyltetrahydrofolate + ATP + 4 L-glutamate → 10-formyltetrahydrofolate-[Glu](5) + ADP + 3 H2O + H+ + phosphate | cytoplasm | 6.3.2.17 | 537973.8.peg.253 | -
MTHFC: Methenyltetrahydrofolate Cyclohydrolase | H2O + 5,10-Methenyltetrahydrofolate ⇌ 10-Formyltetrahydrofolate + H+ | cytoplasm | 3.5.4.9 | 537973.8.peg.46 or 537973.8.peg.673 | -
DAPMDH: Meso-diaminopimelate D-dehydrogenase | meso-2,6-Diaminoheptanedioate + H2O + NADP+ ⇌ H+ + L-2-Amino-6-oxopimelate + NADPH + Ammonium | cytoplasm | 1.4.1.16 | 537973.8.1235.peg | -
FTHFCL: 5-Formethyltetrahydrofolate Cyclo-Ligase | 5-formyltetrahydrofolate(2-) + ATP → ADP + 5,10-Methenyltetrahydrofolate + phosphate | cytoplasm | 6.3.3.2 | 537973.8.peg.2668 | -
MTHFD: Methylenetetrahydrofolate Dehydrogenase (NADP) | 5,10-Methylenetetrahydrofolate + NADP+ ⇌ 5,10-Methenyltetrahydrofolate + NADPH | cytoplasm | 1.5.1.5 | 537973.8.peg.673 | -
METFR: methylenetetrahydrofolate reductase NADPH2 | 5-Methyltetrahydrofolate + NADP+ ⇌ 2 H+ + 5,10-Methylenetetrahydrofolate + NADPH | cytoplasm | 1.5.1.20 | 537973.8.peg.2551 | -